A KEGG organism pathway
Organism: Rousettus aegyptiacus (Egyptian rousette) (Eukaryotes > Animals > Mammals > Chiroptera)
Derived from the reference map by orthology, which does not show that the pathway is active here.

Reactions
- epsilon-Caprolactone => 6-Hydroxyhexanoic acid. epsilon-Caprolactone + H2O <=> 6-Hydroxyhexanoic acid (R03751, EC 3.1.1.17). Catalysed by gluconolactonase: RGN (107501550).
- 6-Hydroxyhexanoic acid => Adipate semialdehyde. 6-Hydroxyhexanoic acid + NADP+ <=> Adipate semialdehyde + NADPH + H+ (R05231, EC 1.1.1.2). Catalysed by alcohol dehydrogenase (NADP+): AKR1A1 (107506894).
- 1-Hydroxymethylnaphthalene => 1-Naphthaldehyde. 1-Hydroxymethylnaphthalene + NAD+ <=> 1-Naphthaldehyde + NADH + H+ (R06917, EC 1.1.1.1). Catalysed by S-(hydroxymethyl)glutathione dehydrogenase / alcohol dehydrogenase: ADH5 (107504416).
- (2-Naphthyl)methanol => 2-Naphthaldehyde. (2-Naphthyl)methanol + NAD+ <=> 2-Naphthaldehyde + NADH + H+ (R06927, EC 1.1.1.1). Catalysed by S-(hydroxymethyl)glutathione dehydrogenase / alcohol dehydrogenase: ADH5.

Name of this pathway: Degradation of aromatic compounds - Rousettus aegyptiacus (Egyptian rousette)
KEGG pathway ray01220
Class: Pathway map

Microorganisms are known to be capable of degrading diverse chemical substances including man-made chemicals in the environment that are mostly aromatic compounds. This diagram illustrates combination patterns of reaction modules for biodegradation of aromatic compounds, consisting of three main types of ring dihydroxylation modules, followed by meta- or ortho-cleavage modules, together with an optional preprocessing module for converting methyl group to carboxyl group on the aromatic ring.
